A KEGG organism pathway
Organism: Bartonella sp. JB15 (Prokaryotes > Bacteria > Alphaproteobacteria > Bartonella)
Projected from a reference pathway through KEGG orthologs, so not all of it need apply to this organism.

[Interactions and regulation (reference wiring, genes placed by orthology)]
  beta-Lactam antibiotics inhibits BJB15x_002420 [mrcA]/BJB15x_005930 [mrcA], BJB15x_008650 [ftsI] and the complex of BJB15x_001200 [acrB] + BJB15x_008050 [tolC].

[Genes]
  BJB15x_009020: beta-N-acetylhexosaminidase [K01207; EC 3.2.1.52]
  BJB15x_001200: hydrophobic/amphiphilic exporter-1, HAE1 family [K18138]
  BJB15x_008050: outer membrane protein [K12340]
  BJB15x_002420: penicillin-binding protein 1A [K05366; EC 2.4.99.28, 3.4.16.4]
  BJB15x_005930: penicillin-binding protein 1A [K05366; EC 2.4.99.28, 3.4.16.4]
  BJB15x_008650: cell division protein FtsI (penicillin-binding protein 3) [K03587; EC 3.4.16.4]

This pathway is beta-Lactam resistance - Bartonella sp. JB15.
KEGG pathway bart01501
Class: Human Diseases > Drug resistance: antimicrobial

The beta-lactam antibiotics are the most widely used group of antibiotics, which exert their effect by interfering with the structural crosslinking of peptidoglycans in bacterial cell walls. Over the past decades, a rapid increase in the number of beta-lactam-resistant clinical isolates is observed. Bacterial resistance to beta-lactam antibiotics can be achieved by any of the following strategies: producing inactivating enzymes called beta-lactamases, altering the beta-lactam targets of penicillin-binding proteins (PBPs), reducing transport of beta-lactams into the periplasmic space via changes in porins, and using the mechanisms for exclusion of beta-lactams by way of efflux pumps. Resistance may result from intrinsic properties of organisms, through gene mutations, and through plasmid- and transposon-specified genes.
